blankName (QuantitativeBiology/ai-hackathon-humangem): Chondroitin sulfate degradation
Organism: Homo sapiens
44 reactions and 17 genes.

1. MAR07501
   chondroitin sulfate A (GalNAc4S-GlcA) proteoglycan + H2O => [protein]-L-serine + chondroitin sulfate A (GalNAc4S-GlcA), free chain  (lysosome)

2. MAR07502, EC 3.1.6.12
   chondroitin sulfate A (GalNAc4S-GlcA), free chain + H2O => chondroitin sulfate A (GalNAc4S-GlcA), degradation product 1 + H+ + sulfate  (lysosome)
   Genes: ARSB

3. MAR07504, EC 3.2.1.52
   chondroitin sulfate A (GalNAc4S-GlcA), degradation product 1 + H2O => chondroitin sulfate A (GalNAc4S-GlcA), degradation product 2 + N-acetylgalactosamine  (lysosome)
   Genes: HEXB or HEXD or HEXA

4. MAR07505, EC 3.2.1.31
   chondroitin sulfate A (GalNAc4S-GlcA), degradation product 2 + H2O => chondroitin sulfate A (GalNAc4S-GlcA), degradation product 3 + glucuronate  (lysosome)
   Genes: KL or GUSB

5. MAR07506, EC 3.1.6.12
   chondroitin sulfate A (GalNAc4S-GlcA), degradation product 3 + H2O => chondroitin sulfate A (GalNAc4S-GlcA), degradation product 4 + H+ + sulfate  (lysosome)
   Genes: ARSB

6. MAR07507, EC 3.2.1.35, 3.2.1.52
   chondroitin sulfate A (GalNAc4S-GlcA), degradation product 4 + H2O => chondroitin sulfate A (GalNAc4S-GlcA), degradation product 5 + N-acetylgalactosamine  (lysosome)
   Genes: HEXB or HYAL2 or HYAL4 or SPAM1 or HYAL1 or HEXD or HYAL3 or HEXA

7. MAR07508
   chondroitin sulfate A (GalNAc4S-GlcA), degradation product 5 + 4 H2O => D-xylose + 2 galactose + glucuronate + H+ + sulfate  (lysosome)

8. MAR07503, EC 3.2.1.35, 3.2.1.52
   chondroitin sulfate A (GalNAc4S-GlcA), free chain + 2 H2O => chondroitin sulfate A (GalNAc4S-GlcA), degradation product 2 + H+ + N-acetylgalactosamine + sulfate  (lysosome)
   Genes: HEXB or HYAL2 or HYAL4 or SPAM1 or HYAL1 or HEXD or HYAL3 or HEXA

9. MAR07513
   chondroitin sulfate B - dermatan sulfate (IdoA2S-GalNAc4S) proteoglycan + H2O => [protein]-L-serine + chondroitin sulfate B - dermatan sulfate (IdoA2S-GalNAc4S), free chain  (lysosome)

10. MAR07514, EC 3.1.6.12
   chondroitin sulfate B - dermatan sulfate (IdoA2S-GalNAc4S), free chain + H2O => chondroitin sulfate B - dermatan sulfate (IdoA2S-GalNAc4S), degradation product 1 + H+ + sulfate  (lysosome)
   Genes: ARSB

11. MAR07516, EC 3.2.1.52
   chondroitin sulfate B - dermatan sulfate (IdoA2S-GalNAc4S), degradation product 1 + H2O => chondroitin sulfate B - dermatan sulfate (IdoA2S-GalNAc4S), degradation product 2 + N-acetylgalactosamine  (lysosome)
   Genes: HEXB or HEXD or HEXA

12. MAR07517, EC 3.1.6.13
   chondroitin sulfate B - dermatan sulfate (IdoA2S-GalNAc4S), degradation product 2 + H2O => chondroitin sulfate B - dermatan sulfate (IdoA2S-GalNAc4S), degradation product 3 + H+ + sulfate  (lysosome)
   Genes: IDS

13. MAR07518, EC 3.2.1.76
   chondroitin sulfate B - dermatan sulfate (IdoA2S-GalNAc4S), degradation product 3 + H2O => chondroitin sulfate A (GalNAc4S-GlcA), degradation product 3 + L-iduronic acid  (lysosome)
   Genes: IDUA

14. MAR07515, EC 3.2.1.35, 3.2.1.52
   chondroitin sulfate B - dermatan sulfate (IdoA2S-GalNAc4S), free chain + 2 H2O => chondroitin sulfate B - dermatan sulfate (IdoA2S-GalNAc4S), degradation product 2 + H+ + N-acetylgalactosamine + sulfate  (lysosome)
   Genes: HEXB or HYAL2 or HYAL4 or SPAM1 or HYAL1 or HEXD or HYAL3 or HEXA

15. MAR07525
   chondroitin sulfate C (GalNAc6S-GlcA) proteoglycan + H2O => [protein]-L-serine + chondroitin sulfate C (GalNAc6S-GlcA), free chain  (lysosome)

16. MAR07526, EC 3.1.6.4, 3.2.1.18, 3.2.1.23, 3.4.16.5
   chondroitin sulfate C (GalNAc6S-GlcA), free chain + H2O => chondroitin sulfate C (GalNAc6S-GlcA), degradation product 1 + H+ + sulfate  (lysosome)
   Genes: CTSA and GALNS and GLB1 and NEU1

17. MAR07528, EC 3.2.1.52
   chondroitin sulfate C (GalNAc6S-GlcA), degradation product 1 + H2O => chondroitin sulfate C (GalNAc6S-GlcA), degradation product 2 + N-acetylgalactosamine  (lysosome)
   Genes: HEXB or HEXD or HEXA

18. MAR07529, EC 3.2.1.31
   chondroitin sulfate C (GalNAc6S-GlcA), degradation product 2 + H2O => chondroitin sulfate C (GalNAc6S-GlcA), degradation product 3 + glucuronate  (lysosome)
   Genes: KL or GUSB

19. MAR07530, EC 3.1.6.4, 3.2.1.18, 3.2.1.23, 3.4.16.5
   chondroitin sulfate C (GalNAc6S-GlcA), degradation product 3 + H2O => chondroitin sulfate C (GalNAc6S-GlcA), degradation product 4 + H+ + sulfate  (lysosome)
   Genes: CTSA and GALNS and GLB1 and NEU1

20. MAR07532, EC 3.2.1.52
   chondroitin sulfate C (GalNAc6S-GlcA), degradation product 4 + H2O => chondroitin sulfate C (GalNAc6S-GlcA), degradation product 5 + N-acetylgalactosamine  (lysosome)
   Genes: HEXB or HEXD or HEXA

21. MAR07533
   chondroitin sulfate C (GalNAc6S-GlcA), degradation product 5 + 4 H2O => D-xylose + 2 galactose + glucuronate + H+ + sulfate  (lysosome)

22. MAR07531, EC 3.2.1.52
   chondroitin sulfate C (GalNAc6S-GlcA), degradation product 3 + 2 H2O => chondroitin sulfate C (GalNAc6S-GlcA), degradation product 5 + H+ + N-acetylgalactosamine + sulfate  (lysosome)
   Genes: HEXB or HEXD or HEXA

23. MAR07527, EC 3.2.1.52
   chondroitin sulfate C (GalNAc6S-GlcA), free chain + 2 H2O => chondroitin sulfate C (GalNAc6S-GlcA), degradation product 2 + H+ + N-acetylgalactosamine + sulfate  (lysosome)
   Genes: HEXB or HEXD or HEXA

24. MAR07541
   chondroitin sulfate D (GlcNAc6S-GlcA2S) proteoglycan + H2O => [protein]-L-serine + chondroitin sulfate D (GlcNAc6S-GlcA2S), free chain  (lysosome)

25. MAR07542, EC 3.1.6.4, 3.2.1.18, 3.2.1.23, 3.4.16.5
   chondroitin sulfate D (GlcNAc6S-GlcA2S), free chain + H2O => chondroitin sulfate D (GlcNAc6S-GlcA2S), degradation product 1 + H+ + sulfate  (lysosome)
   Genes: CTSA and GALNS and GLB1 and NEU1

26. MAR07544, EC 3.2.1.52
   chondroitin sulfate D (GlcNAc6S-GlcA2S), degradation product 1 + H2O => chondroitin sulfate D (GlcNAc6S-GlcA2S), degradation product 2 + N-acetylgalactosamine  (lysosome)
   Genes: HEXB or HEXD or HEXA

27. MAR07545
   chondroitin sulfate D (GlcNAc6S-GlcA2S), degradation product 2 + H2O => chondroitin sulfate D (GlcNAc6S-GlcA2S), degradation product 3 + H+ + sulfate  (lysosome)

28. MAR07546, EC 3.2.1.31
   chondroitin sulfate D (GlcNAc6S-GlcA2S), degradation product 3 + H2O => chondroitin sulfate D (GlcNAc6S-GlcA2S), degradation product 4 + glucuronate  (lysosome)
   Genes: KL or GUSB

29. MAR07547, EC 3.1.6.4, 3.2.1.18, 3.2.1.23, 3.4.16.5
   chondroitin sulfate D (GlcNAc6S-GlcA2S), degradation product 4 + H2O => chondroitin sulfate D (GlcNAc6S-GlcA2S), degradation product 5 + H+ + sulfate  (lysosome)
   Genes: CTSA and GALNS and GLB1 and NEU1

30. MAR07549, EC 3.2.1.52
   chondroitin sulfate D (GlcNAc6S-GlcA2S), degradation product 5 + H2O => chondroitin sulfate D (GlcNAc6S-GlcA2S), degradation product 6 + N-acetylgalactosamine  (lysosome)
   Genes: HEXB or HEXD or HEXA

31. MAR07550
   chondroitin sulfate D (GlcNAc6S-GlcA2S), degradation product 6 + H2O => chondroitin sulfate C (GalNAc6S-GlcA), degradation product 5 + H+ + sulfate  (lysosome)

32. MAR07548, EC 3.2.1.52
   chondroitin sulfate D (GlcNAc6S-GlcA2S), degradation product 4 + 2 H2O => chondroitin sulfate D (GlcNAc6S-GlcA2S), degradation product 6 + H+ + N-acetylgalactosamine + sulfate  (lysosome)
   Genes: HEXB or HEXD or HEXA

33. MAR07543, EC 3.2.1.52
   chondroitin sulfate D (GlcNAc6S-GlcA2S), free chain + 2 H2O => chondroitin sulfate D (GlcNAc6S-GlcA2S), degradation product 2 + H+ + N-acetylgalactosamine + sulfate  (lysosome)
   Genes: HEXB or HEXD or HEXA

34. MAR07557
   chondroitin sulfate E (GalNAc4,6diS-GlcA) proteoglycan + H2O => [protein]-L-serine + chondroitin sulfate E (GalNAc4,6diS-GlcA), free chain  (lysosome)

35. MAR07558, EC 3.1.6.12
   chondroitin sulfate E (GalNAc4,6diS-GlcA), free chain + H2O => chondroitin sulfate E (GalNAc4,6diS-GlcA), degradation product 1 + H+ + sulfate  (lysosome)
   Genes: ARSB

36. MAR07560, EC 3.1.6.4, 3.2.1.18, 3.2.1.23, 3.4.16.5
   chondroitin sulfate E (GalNAc4,6diS-GlcA), degradation product 1 + H2O => chondroitin sulfate E (GalNAc4,6diS-GlcA), degradation product 2 + H+ + sulfate  (lysosome)
   Genes: CTSA and GALNS and GLB1 and NEU1

37. MAR07561, EC 3.2.1.52
   chondroitin sulfate E (GalNAc4,6diS-GlcA), degradation product 2 + H2O => chondroitin sulfate E (GalNAc4,6diS-GlcA), degradation product 3 + N-acetylgalactosamine  (lysosome)
   Genes: HEXB or HEXD or HEXA

38. MAR07562, EC 3.2.1.31
   chondroitin sulfate E (GalNAc4,6diS-GlcA), degradation product 3 + H2O => chondroitin sulfate E (GalNAc4,6diS-GlcA), degradation product 4 + glucuronate  (lysosome)
   Genes: KL or GUSB

39. MAR07563, EC 3.2.1.52
   chondroitin sulfate E (GalNAc4,6diS-GlcA), degradation product 4 + 3 H2O => chondroitin sulfate E (GalNAc4,6diS-GlcA), degradation product 7 + 2 H+ + N-acetylgalactosamine + 2 sulfate  (lysosome)
   Genes: HEXB or HEXD or HEXA

40. MAR07567
   chondroitin sulfate E (GalNAc4,6diS-GlcA), degradation product 7 + 5 H2O => D-xylose + 2 galactose + glucuronate + 2 H+ + 2 sulfate  (lysosome)

41. MAR07564, EC 3.1.6.12
   chondroitin sulfate E (GalNAc4,6diS-GlcA), degradation product 4 + H2O => chondroitin sulfate E (GalNAc4,6diS-GlcA), degradation product 5 + H+ + sulfate  (lysosome)
   Genes: ARSB

42. MAR07565, EC 3.4.16.5, 3.2.1.35, 3.1.6.4, 3.2.1.23
   chondroitin sulfate E (GalNAc4,6diS-GlcA), degradation product 5 + H2O => chondroitin sulfate E (GalNAc4,6diS-GlcA), degradation product 6 + H+ + sulfate  (lysosome)
   Genes: CTSA or HYAL2 or HYAL4 or SPAM1 or HYAL1 or GALNS or GLB1 or HYAL3

43. MAR07566, EC 3.2.1.52
   chondroitin sulfate E (GalNAc4,6diS-GlcA), degradation product 6 + H2O => chondroitin sulfate E (GalNAc4,6diS-GlcA), degradation product 7 + N-acetylgalactosamine  (lysosome)
   Genes: HEXB or HEXD or HEXA

44. MAR07559, EC 3.2.1.35, 3.2.1.52
   chondroitin sulfate E (GalNAc4,6diS-GlcA), free chain + 3 H2O => chondroitin sulfate E (GalNAc4,6diS-GlcA), degradation product 3 + 2 H+ + N-acetylgalactosamine + 2 sulfate  (lysosome)
   Genes: HEXB or HYAL2 or HYAL4 or SPAM1 or HYAL1 or HEXD or HYAL3 or HEXA

Genes: ARSB, HEXB, HYAL2, HYAL4, SPAM1, HYAL1, HEXD, HYAL3, HEXA, KL, GUSB, IDS, IDUA, CTSA, GALNS, GLB1, NEU1